Propanoate metabolism in Escherichia coli P0302308 4
Subsystem of AGORA2 Escherichia coli P0302308 4, a genome-scale metabolic model of Escherichia coli P0302308 4, version 2.01. It holds 12 reactions and 17 genes.

reaction | equation | compartment | EC | gene rule | PMID
S Propane 1 2 diol dehydratase | (S)-propane-1,2-diol => H2O + Propanal | cytosol | 4.2.1.28 | ECP03023084_RS11685 or ECP03023084_RS11675 or ECP03023084_RS11680 | -
Acetoacetyl Coenzyme A:Acetate Coa-Transferase | Acetoacetate + ATP + CoA => Acetoacetyl-CoA + AMP + Diphosphate | cytosol | 6.2.1.16 | unknown gene and ECP03023084_RS12655 | -
Methylmalonyl-CoA mutase | Succinyl-CoA <=> (R)-methylmalonyl-CoA(5-) | cytosol | 5.4.99.2 | ECP03023084_RS07375 | -
2-Oxobutanoate formate lyase | 2-Oxobutanoate + CoA => Formate + Propanoyl-CoA | cytosol | 2.3.1.54 | (ECP03023084_RS02355 or ECP03023084_RS17380 or ECP03023084_RS06135 or ECP03023084_RS16830) or ECP03023084_RS06135 | -
2-Methylcitrate Synthase | H2O + Oxaloacetate + Propanoyl-CoA => 2-methylcitrate(3-) + CoA + H+ | cytosol | 2.3.3.5 | ECP03023084_RS19790 | -
2-methylcitrate dehydratase | 2-methylcitrate(3-) => (Z)-but-2-ene-1,2,3-tricarboxylate + H2O | cytosol | 4.2.1.79 | ECP03023084_RS19785 | -
2-methylisocitrate dehydratase | (Z)-but-2-ene-1,2,3-tricarboxylate + H2O => (2S,3R)-3-hydroxybutane-1,2,3-tricarboxylate | cytosol | 4.2.1.99 | - | -
methylisocitrate lyase | (2S,3R)-3-hydroxybutane-1,2,3-tricarboxylate <=> Pyruvate + Succinate | cytosol | 4.1.3.30 | ECP03023084_RS19795 | -
Phosphate acetyltransferase | phosphate + Propanoyl-CoA => CoA + Propanoyl phosphate | cytosol | 2.3.1.8 | ECP03023084_RS10320 | -
Propionate kinase | ADP + Propanoyl phosphate <=> ATP + Propionate | cytosol | 2.7.2.1 | (ECP03023084_RS06130 or ECP03023084_RS10325) or ECP03023084_RS06130 | -
Acetate Coenzyme A Ligase (ADP-Forming) | ATP + CoA + Propionate => ADP + phosphate + Propanoyl-CoA | cytosol | 6.2.1.13 | ECP03023084_RS19780 and ECP03023084_RS01820 | -
Acetyl Coenzyme A Synthase (Propionate) | ATP + CoA + Propionate => AMP + Propanoyl-CoA + Diphosphate | cytosol | 6.2.1.17 | ECP03023084_RS19780 | -

Genes: ECP03023084_RS11685, ECP03023084_RS11675, ECP03023084_RS11680, ECP03023084_RS12655, ECP03023084_RS19780, ECP03023084_RS01820, ECP03023084_RS19785, ECP03023084_RS19795, ECP03023084_RS19790, ECP03023084_RS07375, ECP03023084_RS02355, ECP03023084_RS17380, ECP03023084_RS06135, ECP03023084_RS16830, ECP03023084_RS06130, ECP03023084_RS10325, ECP03023084_RS10320